One subsystem of AGORA2 Escherichia coli E482, a genome-scale metabolic model of Escherichia coli E482, version 2.01: 3 reactions and 2 genes.

1. 3-Hydroxy-OPC4-CoA :NAD+ Oxidoreductase
   3-Hydroxy-OPC4-CoA + NAD+ <-> 3-Oxo-OPC4-CoA + H+ + NADH  (cytosol)
   Genes: ERDG_RS10495 or ERDG_RS00400

2. 3-Hydroxy-OPC6-CoA:NAD+ Oxidoreductase
   3-Hydroxy-OPC6-CoA + NAD+ <-> 3-Oxo-OPC6-CoA + H+ + NADH  (cytosol)
   Genes: ERDG_RS10495 or ERDG_RS00400

3. 3-Hydroxy-OPC8-CoA:NAD+ Oxidoreductase
   3-Hydroxy-OPC8-CoA + NAD+ <-> 3-Oxo-OPC8-CoA + H+ + NADH  (cytosol)
   Genes: ERDG_RS00400 or ERDG_RS10495

Subsystem: Fatty acid biosynthesis